46503.0 (lanl/friendlyNets): Pentose and glucuronate interconversions
Organism: Parabacteroides merdae
14 reactions and 13 genes.
The model file names no subsystems; reactions are grouped by the subsystem or pathway that their identifiers have in BiGG, VMH, KEGG or MetaCyc, so a group may be only a fragment of its pathway.

reaction | equation | compartment | EC | gene rule | PMID
UDP-glucose:NAD+ 6-oxidoreductase | UDP-glucose + H2O + 2 NAD <=> UDPglucuronate + 2 NADH + 3 H+ | cytosol | 1.1.1.22 | QUT47987.1 or QUT49916.1 | -
5-Dehydro-4-deoxy-D-glucuronate ketol-isomerase | 5-Dehydro-4-deoxy-D-glucuronate <=> 2,5-Diketo-3-deoxy-D-gluconate | cytosol | 5.3.1.17 | QUT50639.1 | -
2-Dehydro-3-deoxy-D-gluconate:NAD+ 5-oxidoreductase | 2-keto-3-deoxygluconate + NAD <=> NADH + H+ + 2,5-Diketo-3-deoxy-D-gluconate | cytosol | 1.1.1.125, 1.1.1.127 | QUT50640.1 | -
D-xylose aldose-ketose-isomerase | Xylose <=> D-Lyxulose | cytosol | 5.3.1.5 | QUT47722.1 | -
ATP:D-xylulose 5-phosphotransferase | D-Lyxulose + ATP => D-Xylulose5-phosphate + ADP + H+ | cytosol | 2.7.1.17 | QUT47721.1 | -
D-Galacturonate aldose-ketose-isomerase | D-Galacturonate <=> D-Tagaturonate | cytosol | 5.3.1.12 | QUT50307.1 | -
D-Altronate:NAD+ 3-oxidoreductase | D-Altronate + NAD <=> NADH + H+ + D-Tagaturonate | cytosol | 1.1.1.58 | QUT50252.1 | -
D-Galacturonate aldose-ketose-isomerase | galacturonate <=> D-Tagaturonate | cytosol | 5.3.1.12 | QUT50307.1 | -
ATP:L-xylulose 1-phosphotransferase | L-Lyxulose + ATP => L-Xylulose 1-phosphate + ADP + H+ | cytosol | 2.7.1.5 | QUT48041.1 | -
D-altronate hydro-lyase (2-dehydro-3-deoxy-D-gluconate-forming) | D-Altronate => H2O + 2-keto-3-deoxygluconate | cytosol | 4.2.1.7 | QUT50251.1 | -
D-Mannonate:NAD+ 5-oxidoreductase | D-Mannonate + NAD <=> D-Fructuronate + NADH + H+ | cytosol | 1.1.1.57 | QUT51094.1 | -
D-glucuronate aldose-ketose-isomerase | Glucuronate <=> D-Fructuronate | cytosol | 5.3.1.12 | QUT50307.1 | -
D-mannonate hydro-lyase | D-Mannonate => H2O + 2-keto-3-deoxygluconate | cytosol | 4.2.1.8 | QUT51093.1 | -
L-lyxose aldose-ketose-isomerase | L-Lyxulose <=> L-Lyxose | cytosol | 5.3.1.- | QUT48042.1 | -